Oxidative Phosphorylation in Neisseria elongata subsp. glycolytica ATCC 29315
Subsystem of KBase model GCF_000818035.1, a genome-scale metabolic model of Neisseria elongata subsp. glycolytica ATCC 29315. It holds 5 reactions and 9 genes.
The model file names no subsystems; reactions are grouped by the subsystem or pathway that their identifiers have in BiGG, VMH, KEGG or MetaCyc, so a group may be only a fragment of its pathway.

1. succinate dehyrdogenase
   FADH2 + Ubiquinone-8 -> FAD + H+ + Ubiquinol-8  (cytosol)
   Genes: (NELON_RS09085 and NELON_RS09080) or NELON_RS09095 or NELON_RS09090

2. NAD(P) transhydrogenase, EC 1.6.1.1
   NADH [cytosol] + NADP [cytosol] + 2 H+ [extracellular space] <-> NAD [cytosol] + NADPH [cytosol] + 2 H+ [cytosol]
   Genes: NELON_RS05845 and NELON_RS05840

3. lactate oxidation, EC 1.1.2.3
   L-Lactate + Ubiquinone-8 -> Pyruvate + Ubiquinol-8  (cytosol)
   Genes: NELON_RS05730

4. L-Lactate dehydrogenase (menaquinone), EC 1.1.2.3
   L-Lactate + Menaquinone 8 -> Pyruvate + Menaquinol 8  (cytosol)
   Genes: NELON_RS05730

5. cytochrome oxidase bd (menaquinol-8: 2 protons)
   0.5 O2 [cytosol] + 2 H+ [cytosol] + Menaquinol 8 [cytosol] -> H2O [cytosol] + 2 H+ [extracellular space] + Menaquinone 8 [cytosol]
   Genes: NELON_RS01645 or NELON_RS01650 or NELON_RS09095

Genes: NELON_RS09085, NELON_RS09080, NELON_RS09095, NELON_RS09090, NELON_RS05845, NELON_RS05840, NELON_RS05730, NELON_RS01645, NELON_RS01650